Purine metabolism in Clostridium sp. CAG:594
Subsystem of 1262826.0 (lanl/friendlyNets), a genome-scale metabolic model of Clostridium sp. CAG:594. It holds 30 reactions and 11 genes.
The model file names no subsystems; reactions are grouped by the subsystem or pathway that their identifiers have in BiGG, VMH, KEGG or MetaCyc, so a group may be only a fragment of its pathway.

reaction | equation | compartment | EC | gene rule | PMID
rxn00242_c0: guanosine-3',5'-bis(diphosphate) 3'-diphosphohydrolase | Guanosine 3',5'-bis(diphosphate) + H2O → GDP + PPi | cytosol | 3.1.7.2 | CDA80465.1 or CDA80545.1 | -
rxn00097_c0: ATP:AMP phosphotransferase | AMP + ATP + H+ ⇌ 2 ADP | cytosol | 2.7.4.3 | CDA79784.1 | -
rxn05234_c0: 2'-Deoxyguanosine 5'-triphosphate:oxydized-thioredoxin 2'-oxidoreductase | GTP + trdrd → dGTP + H2O + trdox | cytosol | 1.17.4.2 | CDA80123.1 | -
rxn01353_c0: ATP:dGDP phosphotransferase | ATP + dGDP ⇌ ADP + dGTP | cytosol | 2.7.4.6 | CDA80347.1 | -
rxn01545_c0: Xanthosine ribohydrolase | Xanthosine + H2O ⇌ D-Ribose + XAN | cytosol | 3.2.2.1, 3.2.2.8 | CDA79864.1 | -
rxn01299_c0: Inosine ribohydrolase | H2O + Inosine ⇌ D-Ribose + HYXN | cytosol | 3.2.2.1, 3.2.2.2, 3.2.2.8 | CDA79864.1 | -
rxn01226_c0: Guanosine ribohydrolase | H2O + Guanosine ⇌ D-Ribose + Guanine | cytosol | 3.2.2.1, 3.2.2.8 | CDA79864.1 | -
rxn01548_c0: guanosine:phosphate alpha-D-ribosyltransferase | Guanosine + Phosphate ⇌ Guanine + Ribose 1-phosphate | cytosol | 2.4.2.1, 2.4.2.15 | CDA80539.1 | -
rxn01446_c0: Deoxyguanosine:orthophosphate ribosyltransferase | Deoxyguanosine + Phosphate ⇌ Guanine + deoxyribose-1-phosphate | cytosol | 2.4.2.1, 2.4.2.4 | CDA80539.1 | -
rxn01859_c0: Deoxyadenosine:orthophosphate ribosyltransferase | Deoxyadenosine + Phosphate ⇌ deoxyribose-1-phosphate + Adenine | cytosol | 2.4.2.1 | CDA80539.1 | -
rxn01138_c0: Adenosine:phosphate alpha-D-ribosyltransferase | Adenosine + Phosphate ⇌ Adenine + Ribose 1-phosphate | cytosol | 2.4.2.1 | CDA80539.1 | -
rxn00139_c0: AMP:diphosphate phospho-D-ribosyltransferase | PRPP + Adenine → PPi + AMP + H+ | cytosol | 2.4.2.7, 2.4.2.8 | - | -
rxn01358_c0: inosine:phosphate alpha-D-ribosyltransferase | Phosphate + Inosine ⇌ HYXN + Ribose 1-phosphate | cytosol | 2.4.2.1, 2.4.2.15 | CDA80539.1 | -
rxn01985_c0: Deoxyinosine:orthophosphate ribosyltransferase | Deoxyinosine + Phosphate ⇌ HYXN + deoxyribose-1-phosphate | cytosol | 2.4.2.1, 2.4.2.4 | CDA80539.1 | -
rxn01649_c0: Xanthosine:orthophosphate ribosyltransferase | Phosphate + Xanthosine ⇌ XAN + Ribose 1-phosphate | cytosol | 2.4.2.-, 2.4.2.1 | CDA80539.1 | -
rxn01544_c0: XMP:pyrophosphate phosphoribosyltransferase | PRPP + XAN → PPi + H+ + XMP | cytosol | 2.4.2.22, 2.4.2.8 | - | -
rxn00916_c0: Xanthosine-5'-phosphate:ammonia ligase (AMP-forming) | XMP + ATP + NH3 → PPi + AMP + 3 H+ + GMP | cytosol | 6.3.4.1, 6.3.5.2 | - | -
rxn00239_c0: ATP:GMP phosphotransferase | ATP + H+ + GMP ⇌ ADP + GDP | cytosol | 2.7.4.8 | CDA80310.1 | -
rxn00237_c0: ATP:GDP phosphotransferase | ATP + GDP ⇌ ADP + GTP | cytosol | 2.7.4.6 | CDA80347.1 | -
rxn01509_c0: ATP:(d)GMP phosphotransferase | dGMP + ATP + H+ ⇌ dGDP + ADP | cytosol | 2.7.4.12, 2.7.4.8 | CDA80310.1 | -
rxn00515_c0: ATP:IDP phosphotransferase | IDP + ATP ⇌ ITP + ADP | cytosol | 2.7.4.6 | CDA80347.1 | -
rxn00303_c0: ATP:GTP 3'-diphosphotransferase | ATP + GTP → Guanosine 5'-triphosphate,3'-diphosphate + AMP + 2 H+ | cytosol | 2.7.6.5 | CDA80465.1 or CDA80545.1 | -
rxn01127_c0: ATP:dAMP phosphotransferase | dAMP + ATP + H+ ⇌ ADP + dADP | cytosol | 2.7.4.11, 2.7.4.3 | CDA79784.1 | -
rxn00839_c0: ATP:dADP phosphotransferase | ATP + dADP ⇌ ADP + dATP | cytosol | 2.7.4.6 | CDA80347.1 | -
rxn00241_c0: GTP phosphohydrolase (vesicle-releasing) | H2O + GTP → Phosphate + GDP + H+ | cytosol | 3.6.1.15, 3.6.1.5, 3.6.5.1 | CDA80143.1 | -
rxn05233_c0: 2'-Deoxyguanosine 5'-diphosphate:oxidized-thioredoxin 2'-oxidoreductase | GDP + trdrd → H2O + dGDP + trdox | cytosol | 1.17.4.1 | CDA80396.1 | -
rxn01858_c0: Deoxyadenosine aminohydrolase | H2O + H+ + Deoxyadenosine → NH3 + Deoxyinosine | cytosol | 3.5.4.4 | CDA80128.1 | -
rxn01137_c0: Adenosine aminohydrolase | H2O + H+ + Adenosine → NH3 + Inosine | cytosol | 3.5.4.4 | CDA80128.1 | -
rxn05232_c0: 2'-Deoxyadenosine 5'-triphosphate:oxydized-thioredoxin 2'-oxidoreductase | ATP + trdrd → H2O + dATP + trdox | cytosol | 1.17.4.2 | CDA80123.1 | -
rxn04457_c0: rxn04457 | 5-Hydroxy-2-oxo-4-ureido-2,5-dihydro-1H-imidazole-5-carboxylate → (R)-Allantoin + CO2 | cytosol | - | - | -